n-Phenylalkanoic acid degradation in Staphylococcus aureus subsp. aureus NCTC 8325
Subsystem of Staphylococcus_aureus_subsp._aureus_NCTC_8325_SEED_model (yw595/SEED), a genome-scale metabolic model of Staphylococcus aureus subsp. aureus NCTC 8325. It holds 8 reactions and 5 genes.

1. Hexanoyl-CoA:acetyl-CoA C-acyltransferase, EC 2.3.1.16
   Acetyl-CoA + Hexanoyl-CoA <-> CoA + 3-Oxooctanoyl-CoA  (cytosol)
   Genes: (peg.205) or (peg.340) or (peg.544)

2. Lauroyl-CoA:acetyl-CoA C-acyltransferase, EC 2.3.1.16
   Acetyl-CoA + Lauroyl-CoA <-> CoA + 3-Oxotetradecanoyl-CoA  (cytosol)
   Genes: (peg.205) or (peg.340) or (peg.544)

3. Palmitate:CoA ligase (AMP-forming), EC 6.2.1.3
   ATP + CoA + H+ + Palmitate -> PPi + AMP + Palmitoyl-CoA  (cytosol)
   Genes: (peg.208) or (peg.543)

4. myristoyl-CoA:acetylCoA C-myristoyltransferase, EC 2.3.1.16
   Acetyl-CoA + Myristoyl-CoA <-> CoA + 3-Oxopalmitoyl-CoA  (cytosol)
   Genes: (peg.205) or (peg.340) or (peg.544)

5. Acetyl-CoA:acetyl-CoA C-acetyltransferase, EC 2.3.1.9
   Acetyl-CoA + Butyryl-CoA <-> CoA + 3-Oxohexanoyl-CoA  (cytosol)
   Genes: (peg.205) or (peg.340) or (peg.544)

6. Decanoyl-CoA:acetyl-CoA C-acyltransferase, EC 2.3.1.16
   Acetyl-CoA + Decanoyl-CoA <-> CoA + 3-Oxododecanoyl-CoA  (cytosol)
   Genes: (peg.205) or (peg.340) or (peg.544)

7. Acetyl-CoA:acetyl-CoA C-acetyltransferase, EC 2.3.1.9
   2 Acetyl-CoA <-> CoA + Acetoacetyl-CoA  (cytosol)
   Genes: (peg.205) or (peg.340) or (peg.544)

8. Octanoyl-CoA:acetyl-CoA C-acyltransferase, EC 2.3.1.16
   Acetyl-CoA + Octanoyl-CoA <-> CoA + 3-Oxodecanoyl-CoA  (cytosol)
   Genes: (peg.205) or (peg.340) or (peg.544)